One subsystem of I48 (AGStecher/OMM12-Resource), a genome-scale metabolic model of Bacteroides caecimuris: 17 reactions and 3 genes.

reaction | equation | compartment | EC | gene rule | PMID
NAD+ phosphohydrolase | H2O + NAD => 2 H+ + AMP + Nicotinamide ribonucleotide | cytosol | 3.6.1.9, 3.6.1.19 | QQR16841_1 or QQR19087_1 | -
Nicotinamide ribonucleotide phosphohydrolase | H2O + Nicotinamide ribonucleotide => Phosphate + N-Ribosylnicotinamide | cytosol | 3.1.3.5 | QQR18680_1 | -
Adenosine 5'-monophosphate phosphohydrolase | H2O + AMP => Phosphate + Adenosine | cytosol | 3.1.3.5 | QQR18680_1 | -
Cytidine-5'-monophosphate phosphohydrolase | H2O + CMP => Phosphate + Cytidine | cytosol | 3.1.3.5 | QQR18680_1 | -
Uridine 5'-monophosphate phosphohydrolase | H2O + UMP => Phosphate + Uridine | cytosol | 3.1.3.5 | QQR18680_1 | -
Inosine 5'-monophosphate phosphohydrolase | H2O + IMP => Phosphate + Inosine | cytosol | 3.1.3.5 | QQR18680_1 | -
Guanosine 5'-monophosphate phosphohydrolase | H2O + GMP => Phosphate + Guanosine | cytosol | 3.1.3.5 | QQR18680_1 | -
Thymidylate 5'-phosphohydrolase | H2O + dTMP => Phosphate + Thymidine | cytosol | 3.1.3.5 | QQR18680_1 | -
2'-Deoxycytidine 5'-monophosphate phosphohydrolase | H2O + dCMP => Phosphate + Deoxycytidine | cytosol | 3.1.3.5 | QQR18680_1 | -
2'-Deoxyguanosine 5'-monophosphate phosphohydrolase | H2O + dGMP => Phosphate + Deoxyguanosine | cytosol | 3.1.3.5 | QQR18680_1 | -
2'-Deoxyadenosine 5'-monophosphate phosphohydrolase | H2O + dAMP => Phosphate + Deoxyadenosine | cytosol | 3.1.3.5 | QQR18680_1 | -
2'-Deoxyuridine 5'-monophosphate phosphohydrolase | H2O + dUMP => Phosphate + Deoxyuridine | cytosol | 3.1.3.5 | QQR18680_1 | -
Xanthosine 5'-phosphate phosphohydrolase | H2O + XMP => Phosphate + Xanthosine | cytosol | 3.1.3.5 | QQR18680_1 | -
Deamino-NAD+ nucleotidohydrolase | H2O + Deamido-NAD => 2 H+ + AMP + Nicotinate ribonucleotide | cytosol | 3.6.1.9, 3.6.1.19 | QQR16841_1 or QQR19087_1 | -
Nicotinate D-ribonucleotide phosphohydrolase | H2O + Nicotinate ribonucleotide => Phosphate + Nicotinate D-ribonucleoside | cytosol | 3.1.3.5 | QQR18680_1 | -
5'-ribonucleotide phosphohydrolase | H2O + 5'-Ribonucleotide => H+ + Phosphate + Ribonucleoside | cytosol | 3.1.3.5 | QQR18680_1 | -
5'-nucleotidase (dIMP) | H2O + dIMP => Phosphate + Deoxyinosine | cytosol | 3.1.3.5 | QQR18680_1 | -

Subsystem: NAD salvage pathway III (to nicotinamide riboside)